Cardiolipin Biosynthesis CL(11:0/14:0/19:0/i-19:0) (SMP0608883)

Organism: Rattus norvegicus
Category: Metabolite Pathway / Metabolic
Propagated by homology from SMP0184068

Summary
Cardiolipin (CL) is an important component of the inner mitochondrial membrane where it constitutes about 20% of the total lipid composition. It is essential for the optimal function of numerous enzymes that are involved in mitochondrial energy metabolism (Wikipedia). Cardiolipin biosynthesis occurs mainly in the mitochondria, but there also exists an alternative synthesis route for CDP-diacylglycerol that takes place in the endoplasmic reticulum. This second route may supplement this pathway. All membrane-localized enzymes are coloured dark green in the image. First, dihydroxyacetone phosphate (or glycerone phosphate) from glycolysis is used by the cytosolic enzyme glycerol-3-phosphate dehydrogenase [NAD(+)] to synthesize sn-glycerol 3-phosphate. Second, the mitochondrial outer membrane enzyme glycerol-3-phosphate acyltransferase esterifies an acyl-group to the sn-1 position of sn-glycerol 3-phosphate to form 1-acyl-sn-glycerol 3-phosphate (lysophosphatidic acid or LPA). Third, the enzyme 1-acyl-sn-glycerol-3-phosphate acyltransferase converts LPA into phosphatidic acid (PA or 1,2-diacyl-sn-glycerol 3-phosphate) by esterifying an acyl-group to the sn-2 position of the glycerol backbone. PA is then transferred to the inner mitochondrial membrane to continue cardiolipin synthesis. Fourth, magnesium-dependent phosphatidate cytidylyltransferase catalyzes the conversion of PA into CDP-diacylglycerol. Fifth, CDP-diacylglycerol--glycerol-3-phosphate 3-phosphatidyltransferase synthesizes phosphatidylglycerophosphate (PGP). Sixth, phosphatidylglycerophosphatase and protein-tyrosine phosphatase dephosphorylates PGP to form phosphatidylglycerol (PG). Last, cardiolipin synthase catalyzes the synthesis of cardiolipin by transferring a phosphatidyl group from a second CDP-diacylglycerol to PG. It requires a divalent metal cation cofactor.

References
PMID 15057822, PMID 22673903, PMID 15489334, PMID 15632090